A KEGG organism pathway
Organism: Paenibacillus xylanexedens (Prokaryotes > Bacteria > Bacilli > Paenibacillus)
Genes are placed on KEGG's reference pathway by orthology. The organism may not use every step.

Reaction sequence 1
1) Acetyl-[acyl-carrier protein] + Malonyl-[acyl-carrier protein] => Acetoacetyl-[acp]. Acetyl-[acyl-carrier protein] + Malonyl-[acyl-carrier protein] <=> Acetoacetyl-[acp] + CO2 + Acyl-carrier protein (R04355, EC 2.3.1.179). Catalysed by 3-oxoacyl-[acyl-carrier-protein] synthase II: BS614_07960, BS614_08365, BS614_14820.
2) Acetoacetyl-[acp] => (3R)-3-Hydroxybutanoyl-[acyl-carrier protein]. (3R)-3-Hydroxybutanoyl-[acyl-carrier protein] + NADP+ <=> Acetoacetyl-[acp] + NADPH + H+ (R04533, EC 1.1.1.100). Catalysed by 3-oxoacyl-[acyl-carrier protein] reductase: BS614_00545, BS614_07970, BS614_09230, BS614_14810, BS614_15340, BS614_18105, BS614_20090, BS614_20410, BS614_27015, fabG (BS614_28420).
3) (3R)-3-Hydroxybutanoyl-[acyl-carrier protein] => But-2-enoyl-[acyl-carrier protein]. (3R)-3-Hydroxybutanoyl-[acyl-carrier protein] <=> But-2-enoyl-[acyl-carrier protein] + H2O (R04428, EC 4.2.1.59). Catalysed by 3-hydroxyacyl-[acyl-carrier-protein] dehydratase: BS614_00145.
4) But-2-enoyl-[acyl-carrier protein] => Butyryl-[acp]. Butyryl-[acp] + NAD+ <=> But-2-enoyl-[acyl-carrier protein] + NADH + H+ (R04429, EC 1.3.1.9). Catalysed by enoyl-[acyl-carrier protein] reductase / trans-2-enoyl-CoA reductase (NAD+): BS614_26610.
5) Butyryl-[acp] + Malonyl-[acyl-carrier protein] => 3-Oxohexanoyl-[acp]. Butyryl-[acp] + Malonyl-[acyl-carrier protein] <=> 3-Oxohexanoyl-[acp] + CO2 + Acyl-carrier protein (R04952, EC 2.3.1.179). Catalysed by 3-oxoacyl-[acyl-carrier-protein] synthase II: BS614_07960, BS614_08365, BS614_14820.
6) 3-Oxohexanoyl-[acp] => (3R)-3-Hydroxyhexanoyl-[acyl-carrier protein]. (3R)-3-Hydroxyhexanoyl-[acyl-carrier protein] + NADP+ <=> 3-Oxohexanoyl-[acp] + NADPH + H+ (R04953, EC 1.1.1.100). Catalysed by 3-oxoacyl-[acyl-carrier protein] reductase: BS614_00545, BS614_07970, BS614_09230, BS614_14810, BS614_15340, BS614_18105, BS614_20090, BS614_20410, BS614_27015, fabG.
7) (3R)-3-Hydroxyhexanoyl-[acyl-carrier protein] => trans-Hex-2-enoyl-[acp]. (3R)-3-Hydroxyhexanoyl-[acyl-carrier protein] <=> trans-Hex-2-enoyl-[acp] + H2O (R04954, EC 4.2.1.59). Catalysed by 3-hydroxyacyl-[acyl-carrier-protein] dehydratase: BS614_00145.
8) trans-Hex-2-enoyl-[acp] => Hexanoyl-[acp]. Hexanoyl-[acp] + NAD+ <=> trans-Hex-2-enoyl-[acp] + NADH + H+ (R04955, EC 1.3.1.9). Catalysed by enoyl-[acyl-carrier protein] reductase / trans-2-enoyl-CoA reductase (NAD+): BS614_26610.
9) Hexanoyl-[acp] + Malonyl-[acyl-carrier protein] => 3-Oxooctanoyl-[acp]. Hexanoyl-[acp] + Malonyl-[acyl-carrier protein] <=> 3-Oxooctanoyl-[acp] + CO2 + Acyl-carrier protein (R04957, EC 2.3.1.179). Catalysed by 3-oxoacyl-[acyl-carrier-protein] synthase II: BS614_07960, BS614_08365, BS614_14820.
10) 3-Oxooctanoyl-[acp] => (3R)-3-Hydroxyoctanoyl-[acyl-carrier protein]. (3R)-3-Hydroxyoctanoyl-[acyl-carrier protein] + NADP+ <=> 3-Oxooctanoyl-[acp] + NADPH + H+ (R04536, EC 1.1.1.100). Catalysed by 3-oxoacyl-[acyl-carrier protein] reductase: BS614_00545, BS614_07970, BS614_09230, BS614_14810, BS614_15340, BS614_18105, BS614_20090, BS614_20410, BS614_27015, fabG.
11) (3R)-3-Hydroxyoctanoyl-[acyl-carrier protein] => trans-Oct-2-enoyl-[acp]. (3R)-3-Hydroxyoctanoyl-[acyl-carrier protein] <=> trans-Oct-2-enoyl-[acp] + H2O (R04537, EC 4.2.1.59). Catalysed by 3-hydroxyacyl-[acyl-carrier-protein] dehydratase: BS614_00145.
12) trans-Oct-2-enoyl-[acp] => Octanoyl-[acp]. Octanoyl-[acp] + NAD+ <=> trans-Oct-2-enoyl-[acp] + NADH + H+ (R04958, EC 1.3.1.9). Catalysed by enoyl-[acyl-carrier protein] reductase / trans-2-enoyl-CoA reductase (NAD+): BS614_26610.
13) Octanoyl-[acp] + Malonyl-[acyl-carrier protein] => 3-Oxodecanoyl-[acp]. Octanoyl-[acp] + Malonyl-[acyl-carrier protein] <=> 3-Oxodecanoyl-[acp] + CO2 + Acyl-carrier protein (R04960, EC 2.3.1.179). Catalysed by 3-oxoacyl-[acyl-carrier-protein] synthase II: BS614_07960, BS614_08365, BS614_14820.
14) 3-Oxodecanoyl-[acp] => (3R)-3-Hydroxydecanoyl-[acyl-carrier protein]. (3R)-3-Hydroxydecanoyl-[acyl-carrier protein] + NADP+ <=> 3-Oxodecanoyl-[acp] + NADPH (R04534, EC 1.1.1.100). Catalysed by 3-oxoacyl-[acyl-carrier protein] reductase: BS614_00545, BS614_07970, BS614_09230, BS614_14810, BS614_15340, BS614_18105, BS614_20090, BS614_20410, BS614_27015, fabG.
15) (3R)-3-Hydroxydecanoyl-[acyl-carrier protein] => trans-Dec-2-enoyl-[acp]. (3R)-3-Hydroxydecanoyl-[acyl-carrier protein] <=> trans-Dec-2-enoyl-[acp] + H2O (R04535, EC 4.2.1.59). Catalysed by 3-hydroxyacyl-[acyl-carrier-protein] dehydratase: BS614_00145.
16) trans-Dec-2-enoyl-[acp] => Decanoyl-[acp]. Decanoyl-[acp] + NAD+ <=> trans-Dec-2-enoyl-[acp] + NADH + H+ (R04961, EC 1.3.1.9). Catalysed by enoyl-[acyl-carrier protein] reductase / trans-2-enoyl-CoA reductase (NAD+): BS614_26610.
17) Decanoyl-[acp] + Malonyl-[acyl-carrier protein] => 3-Oxododecanoyl-[acp]. Decanoyl-[acp] + Malonyl-[acyl-carrier protein] <=> 3-Oxododecanoyl-[acp] + CO2 + Acyl-carrier protein (R04963, EC 2.3.1.179). Catalysed by 3-oxoacyl-[acyl-carrier-protein] synthase II: BS614_07960, BS614_08365, BS614_14820.
18) 3-Oxododecanoyl-[acp] => (3R)-3-Hydroxydodecanoyl-[acyl-carrier protein]. (3R)-3-Hydroxydodecanoyl-[acyl-carrier protein] + NADP+ <=> 3-Oxododecanoyl-[acp] + NADPH + H+ (R04964, EC 1.1.1.100). Catalysed by 3-oxoacyl-[acyl-carrier protein] reductase: BS614_00545, BS614_07970, BS614_09230, BS614_14810, BS614_15340, BS614_18105, BS614_20090, BS614_20410, BS614_27015, fabG.
19) (3R)-3-Hydroxydodecanoyl-[acyl-carrier protein] => trans-Dodec-2-enoyl-[acp]. (3R)-3-Hydroxydodecanoyl-[acyl-carrier protein] <=> trans-Dodec-2-enoyl-[acp] + H2O (R04965, EC 4.2.1.59). Catalysed by 3-hydroxyacyl-[acyl-carrier-protein] dehydratase: BS614_00145.
20) trans-Dodec-2-enoyl-[acp] => Dodecanoyl-[acyl-carrier protein]. Dodecanoyl-[acyl-carrier protein] + NAD+ <=> trans-Dodec-2-enoyl-[acp] + NADH + H+ (R04724, EC 1.3.1.9). Catalysed by enoyl-[acyl-carrier protein] reductase / trans-2-enoyl-CoA reductase (NAD+): BS614_26610.
21) Dodecanoyl-[acyl-carrier protein] + Malonyl-[acyl-carrier protein] => 3-Oxotetradecanoyl-[acp]. Dodecanoyl-[acyl-carrier protein] + Malonyl-[acyl-carrier protein] <=> 3-Oxotetradecanoyl-[acp] + CO2 + Acyl-carrier protein (R04726, EC 2.3.1.179). Catalysed by 3-oxoacyl-[acyl-carrier-protein] synthase II: BS614_07960, BS614_08365, BS614_14820.
22) 3-Oxotetradecanoyl-[acp] => (3R)-3-Hydroxytetradecanoyl-[acyl-carrier protein]. (3R)-3-Hydroxytetradecanoyl-[acyl-carrier protein] + NADP+ <=> 3-Oxotetradecanoyl-[acp] + NADPH + H+ (R04566, EC 1.1.1.100). Catalysed by 3-oxoacyl-[acyl-carrier protein] reductase: BS614_00545, BS614_07970, BS614_09230, BS614_14810, BS614_15340, BS614_18105, BS614_20090, BS614_20410, BS614_27015, fabG.
23) (3R)-3-Hydroxytetradecanoyl-[acyl-carrier protein] => trans-Tetradec-2-enoyl-[acp]. (3R)-3-Hydroxytetradecanoyl-[acyl-carrier protein] <=> trans-Tetradec-2-enoyl-[acp] + H2O (R04568, EC 4.2.1.59). Catalysed by 3-hydroxyacyl-[acyl-carrier-protein] dehydratase: BS614_00145.
24) trans-Tetradec-2-enoyl-[acp] => Tetradecanoyl-[acp]. Tetradecanoyl-[acp] + NAD+ <=> trans-Tetradec-2-enoyl-[acp] + NADH + H+ (R04966, EC 1.3.1.9). Catalysed by enoyl-[acyl-carrier protein] reductase / trans-2-enoyl-CoA reductase (NAD+): BS614_26610.
25) Tetradecanoyl-[acp] + Malonyl-[acyl-carrier protein] => 3-Oxohexadecanoyl-[acp]. Tetradecanoyl-[acp] + Malonyl-[acyl-carrier protein] <=> 3-Oxohexadecanoyl-[acp] + CO2 + Acyl-carrier protein (R04968, EC 2.3.1.179). Catalysed by 3-oxoacyl-[acyl-carrier-protein] synthase II: BS614_07960, BS614_08365, BS614_14820.
26) 3-Oxohexadecanoyl-[acp] => (3R)-3-Hydroxypalmitoyl-[acyl-carrier protein]. (3R)-3-Hydroxypalmitoyl-[acyl-carrier protein] + NADP+ <=> 3-Oxohexadecanoyl-[acp] + NADPH + H+ (R04543, EC 1.1.1.100). Catalysed by 3-oxoacyl-[acyl-carrier protein] reductase: BS614_00545, BS614_07970, BS614_09230, BS614_14810, BS614_15340, BS614_18105, BS614_20090, BS614_20410, BS614_27015, fabG.
27) (3R)-3-Hydroxypalmitoyl-[acyl-carrier protein] => trans-Hexadec-2-enoyl-[acp]. (3R)-3-Hydroxypalmitoyl-[acyl-carrier protein] <=> trans-Hexadec-2-enoyl-[acp] + H2O (R04544, EC 4.2.1.59). Catalysed by 3-hydroxyacyl-[acyl-carrier-protein] dehydratase: BS614_00145.
28) trans-Hexadec-2-enoyl-[acp] => Hexadecanoyl-[acp]. Hexadecanoyl-[acp] + NAD+ <=> trans-Hexadec-2-enoyl-[acp] + NADH + H+ (R04969, EC 1.3.1.9). Catalysed by enoyl-[acyl-carrier protein] reductase / trans-2-enoyl-CoA reductase (NAD+): BS614_26610.

Reaction sequence 2 (genes listed for only part of it)
1) Acetyl-CoA => Malonyl-CoA. ATP + Acetyl-CoA + HCO3- <=> ADP + Orthophosphate + Malonyl-CoA (R00742, EC 6.4.1.2). Catalysed by acetyl-CoA carboxylase, biotin carboxylase subunit: BS614_23085; acetyl-CoA carboxylase carboxyl transferase subunit alpha: BS614_13500; acetyl-CoA carboxylase carboxyl transferase subunit beta: BS614_13495; acetyl-CoA carboxylase biotin carboxyl carrier protein: BS614_23090.
2) Malonyl-CoA => Malonyl-[acyl-carrier protein]. Malonyl-CoA + Acyl-carrier protein <=> CoA + Malonyl-[acyl-carrier protein] (R01626, EC 2.3.1.39). Catalysed by [acyl-carrier-protein] S-malonyltransferase: BS614_14805, BS614_21675, BS614_25245, BS614_26210.
3) From the substrate of step 1: Acetyl-CoA => Acetyl-[acyl-carrier protein]. Reaction R01624. No gene is listed for this step.
4) Acetyl-[acyl-carrier protein] + Malonyl-[acyl-carrier protein] => Acetoacetyl-[acp]. Reaction R04355 (BS614_07960, BS614_08365, BS614_14820), as in step 1 of reaction sequence 1.
  Alternative to steps 3-4: Acetyl-CoA + Malonyl-[acyl-carrier protein] => Acetoacetyl-[acp]. Acetyl-CoA + Malonyl-[acyl-carrier protein] <=> Acetoacetyl-[acp] + CoA + CO2 (R10707, EC 2.3.1.180). Catalysed by 3-oxoacyl-[acyl-carrier-protein] synthase III: BS614_06260, BS614_06285, BS614_07240, BS614_12470, BS614_13345, BS614_14800.

Further reactions
  Palmitoyl-CoA => trans-Hexadec-2-enoyl-CoA. Palmitoyl-CoA + FAD <=> trans-Hexadec-2-enoyl-CoA + FADH2 (R01279, EC 1.3.8.7). Catalysed by acyl-CoA dehydrogenase: BS614_06295.
  Tetradecanoyl-CoA => trans-Tetradec-2-enoyl-CoA. Tetradecanoyl-CoA + FAD <=> trans-Tetradec-2-enoyl-CoA + FADH2 (R03990, EC 1.3.8.7). Catalysed by acyl-CoA dehydrogenase: BS614_06295.
  Lauroyl-CoA => 2-trans-Dodecenoyl-CoA. Lauroyl-CoA + FAD <=> 2-trans-Dodecenoyl-CoA + FADH2 (R03857, EC 1.3.8.7). Catalysed by acyl-CoA dehydrogenase: BS614_06295.
  Decanoyl-CoA => trans-Dec-2-enoyl-CoA. Decanoyl-CoA + FAD <=> trans-Dec-2-enoyl-CoA + FADH2 (R04754, EC 1.3.8.7). Catalysed by acyl-CoA dehydrogenase: BS614_06295.
  Octanoyl-CoA => trans-Oct-2-enoyl-CoA. Octanoyl-CoA + FAD <=> trans-Oct-2-enoyl-CoA + FADH2 (R03777, EC 1.3.8.7). Catalysed by acyl-CoA dehydrogenase: BS614_06295.
  Hexanoyl-CoA => trans-Hex-2-enoyl-CoA. Hexanoyl-CoA + FAD <=> trans-Hex-2-enoyl-CoA + FADH2 (R04751, EC 1.3.8.7). Catalysed by acyl-CoA dehydrogenase: BS614_06295.
  Butanoyl-CoA <=> Crotonoyl-CoA. Butanoyl-CoA + FAD <=> FADH2 + Crotonoyl-CoA (R01175, EC 1.3.8.7). Catalysed by acyl-CoA dehydrogenase: BS614_06295.
  Hexadecanoic acid => Palmitoyl-CoA. ATP + Hexadecanoic acid + CoA <=> AMP + Palmitoyl-CoA + Diphosphate (R01280, EC 6.2.1.3). Catalysed by long-chain-fatty-acid---CoA ligase: BS614_07630.
  Hexadecanoyl-[acp] => 3-Oxostearoyl-[acp]. Hexadecanoyl-[acp] + Malonyl-[acyl-carrier protein] <=> 3-Oxostearoyl-[acp] + Acyl-carrier protein + CO2 (R07762, EC 2.3.1.179). Catalysed by 3-oxoacyl-[acyl-carrier-protein] synthase II: BS614_07960, BS614_08365, BS614_14820.
  3-Oxostearoyl-[acp] => (3R)-3-Hydroxyoctadecanoyl-[acyl-carrier protein]. 3-Oxostearoyl-[acp] + NADPH + H+ <=> (3R)-3-Hydroxyoctadecanoyl-[acyl-carrier protein] + NADP+ (R07763, EC 1.1.1.100). Catalysed by 3-oxoacyl-[acyl-carrier protein] reductase: BS614_00545, BS614_07970, BS614_09230, BS614_14810, BS614_15340, BS614_18105, BS614_20090, BS614_20410, BS614_27015, fabG.
  (3R)-3-Hydroxyoctadecanoyl-[acyl-carrier protein] => (2E)-Octadecenoyl-[acp]. (3R)-3-Hydroxyoctadecanoyl-[acyl-carrier protein] <=> (2E)-Octadecenoyl-[acp] + H2O (R07764, EC 2.3.1.-, 4.2.1.-). Catalysed by 3-hydroxyacyl-[acyl-carrier-protein] dehydratase: BS614_00145.

This pathway is Fatty acid metabolism - Paenibacillus xylanexedens.
KEGG pathway pxl01212
Class: Pathway map

Modules complete in this genome
  beta-Oxidation, acyl-CoA synthesis (M00086)
  Fatty acid biosynthesis, initiation (M00082)
  Fatty acid biosynthesis, elongation (M00083)

Related pathways
  Citrate cycle (TCA cycle)
